Fructose and mannose metabolism - Halorubrum sp. BOL3-1
KEGG pathway halb00051
Organism: Halorubrum sp. BOL3-1 (Prokaryotes > Archaea > Methanobacteriota > Halorubrum)
Projected from a reference pathway through KEGG orthologs, so not all of it need apply to this organism.
Class: Metabolism > Carbohydrate metabolism

[Reactions]
D-Mannose 6-phosphate <=> D-Mannose 1-phosphate (R01818, EC 5.4.2.8). Catalysed by phosphomannomutase / phosphoglucomutase: glmM (EKH57_13720).
GDP-4-dehydro-6-deoxy-D-mannose => GDP-L-fucose. GDP-L-fucose + NADP+ <=> GDP-4-dehydro-6-deoxy-D-mannose + NADPH + H+ (R05692, EC 1.1.1.271). Catalysed by GDP-L-fucose synthase: EKH57_05620.
D-Fructose => D-Fructose 6-phosphate. ATP + D-Fructose <=> ADP + D-Fructose 6-phosphate (R00760, EC 2.7.1.4). Catalysed by fructokinase: EKH57_05845.
D-Fructose 1,6-bisphosphate => D-Fructose 6-phosphate. D-Fructose 1,6-bisphosphate + H2O <=> D-Fructose 6-phosphate + Orthophosphate (R00762, EC 3.1.3.11). Catalysed by fructose-1,6-bisphosphatase I: EKH57_12890.
D-Fructose 1,6-bisphosphate <=> D-Glyceraldehyde 3-phosphate. D-Fructose 1,6-bisphosphate <=> Glycerone phosphate + D-Glyceraldehyde 3-phosphate (R01068, EC 4.1.2.13). Catalysed by fructose-bisphosphate aldolase, class I: EKH57_12885; fructose-bisphosphate aldolase / 2-amino-3,7-dideoxy-D-threo-hept-6-ulosonate synthase: EKH57_03855.
D-Glyceraldehyde 3-phosphate <=> Glycerone phosphate (R01015, EC 5.3.1.1). Catalysed by triosephosphate isomerase (TIM): tpiA (EKH57_08025).
D-Fructose 1-phosphate <=> Glycerone phosphate + D-Glyceraldehyde (R02568, EC 4.1.2.13). Catalysed by fructose-bisphosphate aldolase, class I: EKH57_12885; fructose-bisphosphate aldolase / 2-amino-3,7-dideoxy-D-threo-hept-6-ulosonate synthase: EKH57_03855.
